AGORA2 Escherichia coli KTE182: Galactose metabolism
Organism: Escherichia coli KTE182
15 reactions and 25 genes.

- 6-Phospho-D-galactose <-> D-Tagatose 6-phosphate in the cytosol. galactose-6-phosphate isomerase (EC 5.3.1.26), encoded by WP_000151726.1 or A13A_RS20840.
- Galactitol 1-phosphate + NAD+ <-> H+ + NADH + D-Tagatose 6-phosphate in the cytosol. Galactitol-1-phosphate dehydrogenase (EC 1.1.1.251), encoded by (A13A_RS09390 or WP_001538949.1) or (WP_001538949.1 or A13A_RS09390).
- D-Galactonate -> 2-Dehydro-3-deoxy-D-galactonate + H2O in the cytosol. galactonate dehydratase (EC 4.2.1.6), encoded by A13A_RS00385 or A13A_RS00385.
- 2-Dehydro-3-deoxy-D-galactonate + ATP -> 2-Dehydro-3-deoxy-D-galactonate 6-phosphate + ADP + H+ in the cytosol. 2-dehydro-3-deoxygalactonokinase (EC 2.7.1.58), encoded by A13A_RS25305 or WP_001540246.1 or A13A_RS00375.
- 2-Dehydro-3-deoxy-D-galactonate 6-phosphate <-> Glyceraldehyde 3-phosphate + Pyruvate in the cytosol. 2-dehydro-3-deoxy-6-phosphogalactonate aldolase (EC 4.1.2.21), encoded by (A13A_RS00380 or A13A_RS25310) or A13A_RS03505.
- D-Tagatose 1,6-biphosphate <-> Dihydroxyacetone phosphate + Glyceraldehyde 3-phosphate in the cytosol. Tagatose-bisphosphate aldolase (EC 4.1.2.40), encoded by A13A_RS03130.
- Galactitol 1-phosphate + NAD+ <-> L-Tagatose 6-phosphate + NADH in the cytosol. galactitol-1-phosphate:NAD+ oxidoreductase, encoded by A13A_RS09390 or WP_001538949.1.
- 3-Ketolactose + H2O <-> 3-Keto-beta-D-galactose + beta D-glucose in the cytosol. 3-Ketolactose galactohydrolase, encoded by A13A_RS18230 or WP_001538356.1.
- H2O + Lactose -> D-Galactose + D-glucose in the cytosol. b-galactosidase (EC 3.2.1.23), encoded by (WP_001538356.1 or A13A_RS18230) or (A13A_RS18230 or WP_001538356.1).
- ATP + D-Galactose -> ADP + D-galactopyranose 1-phosphate + H+ in the cytosol. Galactokinase (EC 2.7.1.6), encoded by A13A_RS16490 or WP_000053415.1.
- D-galactopyranose 1-phosphate + H+ + UTP <-> Diphosphate + UDP-D-galactose(2-) in the cytosol. Galactose-1-Phosphate Uridylyltransferase (EC 2.7.7.10, 2.7.7.64), encoded by WP_000191508.1 or A13A_RS16485.
- UDPglucose <-> UDP-D-galactose(2-) in the cytosol. UDPglucose 4-Epimerase (EC 5.1.3.2), encoded by WP_001265443.1 or A13A_RS16480.
- D-galactopyranose 1-phosphate + UDPglucose <-> D-Glucose 1-phosphate + UDP-D-galactose(2-) in the cytosol. UDPglucose-Hexose-1-Phosphate Uridylyltransferase (EC 2.7.7.12), no gene assigned.
- D-Glucose 1-phosphate + H+ + UTP <-> Diphosphate + UDPglucose in the cytosol. UTP-Glucose-1-Phosphate Uridylyltransferase (EC 2.7.7.9), encoded by A13A_RS14130 or A13A_RS09600 or WP_000718993.1 or WP_000183053.1.
- 1,4-Lactone + H2O <-> 4-Hydroxyacid + H+ in the cytosol. 1,4-Lactone hydroxyacylhydrolase, encoded by WP_000635534.1.

Genes: A13A_RS25305, WP_001540246.1, A13A_RS00375, A13A_RS00380, A13A_RS25310, A13A_RS03505, WP_000151726.1, A13A_RS20840, A13A_RS00385, A13A_RS16490, WP_000053415.1, WP_000191508.1, A13A_RS16485, A13A_RS14130, A13A_RS09600, WP_000718993.1, WP_000183053.1, A13A_RS09390, WP_001538949.1, A13A_RS18230, WP_001538356.1, WP_000635534.1, A13A_RS03130, WP_001265443.1, A13A_RS16480